Pentose phosphate pathway in Klebsiella pneumoniae subsp pneumoniae KPNIH16
Subsystem of AGORA2 Klebsiella pneumoniae subsp pneumoniae KPNIH16, a genome-scale metabolic model of Klebsiella pneumoniae subsp pneumoniae KPNIH16, version 2.01. It holds 31 reactions and 64 genes.
Reactions are grouped by the subsystem they have in other AGORA2 strains.

1. Deoxyribokinase, EC 2.7.1.15
   ATP + 2-deoxy-D-ribose → 2-deoxy-D-ribose 5-phosphate(2-) + ADP + H+  (cytoplasm)
   Genes: KPNIH16_RS14510 or WP_002882537.1 or KPNIH16_RS21465 or WP_002886941.1 or WP_004153884.1 or KPNIH16_RS09515 or KPNIH16_RS23335
   Rhea 30874; KEGG R02750; MetaNetX MNXR97781

2. 2-Deoxy-D-ribose-5-phosphate acetaldehyde-lyase, EC 4.1.2.4
   2-deoxy-D-ribose 5-phosphate(2-) ⇌ Acetaldehyde + Glyceraldehyde 3-phosphate  (cytoplasm)
   Genes: KPNIH16_RS20425 or KPNIH16_RS14380
   MetaNetX MNXR50871

3. Transaldolase, EC 2.2.1.2
   Glyceraldehyde 3-phosphate + Sedoheptulose 7-phosphate ⇌ D-Erythrose 4-phosphate + D-Fructose 6-phosphate  (cytoplasm)
   Genes: 1128950.3.1442_41.peg or 1128950.3.300_41.peg or 1128950.3.3742_41.peg
   KEGG R01827; MetaNetX MNXR104715

4. Sedoheptulose 1,7-bisphosphate D-glyceraldehyde-3-phosphate-lyase, EC 4.1.2.13
   Sedoheptulose 1,7-bisphosphate ⇌ Dihydroxyacetone phosphate + D-Erythrose 4-phosphate  (cytoplasm)
   Genes: KPNIH16_RS18045 or KPNIH16_RS23330 or KPNIH16_RS27365
   MetaNetX MNXR2186

5. Transketolase, EC 2.2.1.1
   D-Erythrose 4-phosphate + D-xylulose 5-phosphate(2-) ⇌ D-Fructose 6-phosphate + Glyceraldehyde 3-phosphate  (cytoplasm)
   Genes: 1128950.3.1068_43.peg or 1128950.3.1069_44.peg or 1128950.3.1286_43.peg or 1128950.3.1287_44.peg or 1128950.3.1959_42.peg or 1128950.3.301_42.peg
   KEGG R01830; MetaNetX MNXR104869

6. D-xylulose-5-phosphate:thiamin diphosphate glycolaldehydetransferase
   H+ + Thiamine diphosphate + D-xylulose 5-phosphate(2-) ⇌ alpha,beta-Dihydroxyethyl-ThDP + Glyceraldehyde 3-phosphate  (cytoplasm)
   Genes: WP_002891360.1

7. Transketolase, EC 2.2.1.1
   alpha-D-Ribose 5-phosphate + D-xylulose 5-phosphate(2-) ⇌ Glyceraldehyde 3-phosphate + Sedoheptulose 7-phosphate  (cytoplasm)
   Genes: 1128950.3.1068_43.peg or 1128950.3.1069_44.peg or 1128950.3.1286_43.peg or 1128950.3.1287_44.peg or 1128950.3.1959_42.peg or 1128950.3.301_42.peg
   MetaNetX MNXR104868

8. ATPSedoheptulose 7-phosphate 1-phosphotransferase, EC 2.7.1.11
   ATP + Sedoheptulose 7-phosphate → ADP + H+ + Sedoheptulose 1,7-bisphosphate  (cytoplasm)
   Genes: KPNIH16_RS09170 or KPNIH16_RS09325
   MetaNetX MNXR4174

9. 2-Deoxy-D-Ribose 1-Phosphate 1, 5-Phosphomutase Ec:5.4.2.7
   2-Deoxy-D-ribose 1-phosphate ⇌ 2-deoxy-D-ribose 5-phosphate(2-)  (cytoplasm)
   Genes: WP_004151380.1 or KPNIH16_RS20435 or KPNIH16_RS11830
   MetaNetX MNXR4396

10. glucose 6-phosphate dehydrogenase
   D-Glucose 6-phosphate + NADP+ → 6-phospho-D-glucono-1,5-lactone + H+ + NADPH  (cytoplasm)
   Genes: KPNIH16_RS16520 or WP_002911427.1

11. 6-Phosphogluconolactonase, EC 3.1.1.31
   6-phospho-D-glucono-1,5-lactone + H2O → 6-Phospho-D-gluconate + H+  (cytoplasm)
   Genes: 1128950.3.1118_32.peg or 1128950.3.3153_32.peg
   Rhea 12559; KEGG R02035; MetaNetX MNXR102539

12. 6-phosphogluconate dehydratase, EC 4.2.1.12
   6-Phospho-D-gluconate → 2-Dehydro-3-deoxy-D-gluconate 6-phosphate + H2O  (cytoplasm)
   Genes: 1128950.3.2273_2.peg
   MetaNetX MNXR1874

13. 2-dehydro-3-deoxy-phosphogluconate aldolase, EC 4.1.2.14
   2-Dehydro-3-deoxy-D-gluconate 6-phosphate → Glyceraldehyde 3-phosphate + Pyruvate  (cytoplasm)

14. Phosphogluconate Dehydrogenase, EC 1.1.1.351, 1.1.1.44
   6-Phospho-D-gluconate + NADP+ → CO2 + NADPH + D-ribulose 5-phosphate(2-)  (cytoplasm)
   Genes: 1128950.3.5379_18.peg
   Rhea 10119; KEGG R01528; MetaNetX MNXR100389

15. Ribulose 5-Phosphate 3-Epimerase, EC 5.1.3.1
   D-ribulose 5-phosphate(2-) ⇌ D-xylulose 5-phosphate(2-)  (cytoplasm)
   Genes: KPNIH16_RS17600 or KPNIH16_RS08535 or WP_002920259.1 or KPNIH16_RS14370 or KPNIH16_RS01375 or WP_004152484.1
   KEGG R01529; MetaNetX MNXR104083

16. Ribose-5-Phosphate Isomerase, EC 5.3.1.6
   alpha-D-Ribose 5-phosphate ⇌ D-ribulose 5-phosphate(2-)  (cytoplasm)
   Genes: 1128950.3.1950_39.peg
   MetaNetX MNXR104084

17. Glucose dehydrogenase (ubiquinone-8 as acceptor), periplasmatic
   D-glucose [periplasm] + H2O [periplasm] + Ubiquinone-8 [cytoplasm] → D-gluconate [periplasm] + H+ [periplasm] + Ubiquinol-8 [cytoplasm]

18. beta-D-Glucose:quinone 1-oxoreductase (menaquinone)
   beta D-glucose + Menaquinone 8 ⇌ Gluconolactone + Menaquinol 8  (cytoplasm)
   Genes: 1128950.3.4023_17.peg

19. D-Glucono-1,5-lactone lactonohydrolase, EC 3.1.1.17
   Gluconolactone + H2O ⇌ D-gluconate + H+  (cytoplasm)
   Genes: WP_002914112.1
   MetaNetX MNXR5689

20. gluconate 2-dehydrogenase (acceptor), EC 1.1.99.3
   FAD + D-gluconate → 2-Dehydro-D-gluconate + FADH2  (cytoplasm)
   Genes: KPNIH16_RS11700 or KPNIH16_RS11705 or KPNIH16_RS11695
   MetaNetX MNXR82947

21. D-gluconate:NAPD oxidoreductase, EC 1.1.1.215
   D-gluconate + NADP+ ⇌ 2-Dehydro-D-gluconate + H+ + NADPH  (cytoplasm)
   Genes: WP_002908287.1 or WP_002908285.1
   MetaNetX MNXR6884

22. Gluconate dehydratase, EC 4.2.1.39
   D-gluconate → 2-Dehydro-3-deoxy-D-gluconate + H2O  (cytoplasm)
   Genes: WP_002917960.1
   MetaNetX MNXR7637

23. gluconokinase, EC 2.7.1.12
   ATP + D-gluconate → 6-Phospho-D-gluconate + ADP + H+  (cytoplasm)
   Genes: WP_002920775.1 or KPNIH16_RS17375 or KPNIH16_RS17375 or WP_002920775.1
   Rhea 19436; KEGG R01737; MetaNetX MNXR100390

24. beta-D-Glucose:quinone 1-oxoreductase (ubiquinone), irreversible
   beta D-glucose + Ubiquinone-8 → Gluconolactone + Ubiquinol-8  (cytoplasm)
   Genes: 1128950.3.4023_17.peg

25. ATP:Sedoheptulose 1-Phosphotransferase, EC 2.7.1.3
   Sedoheptulose + ATP ⇌ Sedoheptulose 1-phosphate + ADP + H+  (cytoplasm)
   Genes: KPNIH16_RS00990
   KEGG R03819

26. Phosphopentomutase, EC 5.4.2.-, 5.4.2.2, 5.4.2.7
   alpha-D-Ribose 1-phosphate ⇌ alpha-D-Ribose 5-phosphate  (cytoplasm)
   Genes: WP_004151380.1 or KPNIH16_RS20435 or KPNIH16_RS11830
   MetaNetX MNXR103115

27. Phosphoribosylpyrophosphate Synthetase, EC 2.7.6.1
   ATP + alpha-D-Ribose 5-phosphate ⇌ AMP + H+ + 5-Phospho-alpha-D-ribose 1-diphosphate  (cytoplasm)
   Genes: WP_002910407.1 or KPNIH16_RS15260 or WP_002915217.1
   MetaNetX MNXR103215

28. Ribokinase, EC 2.7.1.15
   ATP + D-ribose → ADP + H+ + alpha-D-Ribose 5-phosphate  (cytoplasm)
   Genes: WP_002882537.1 or KPNIH16_RS21465 or KPNIH16_RS14510 or KPNIH16_RS09515 or WP_002886941.1 or WP_004153884.1 or KPNIH16_RS23335
   MetaNetX MNXR103431

29. D-Ribulokinase, EC 2.7.1.47
   ATP + D-ribulose → ADP + H+ + D-ribulose 5-phosphate(2-)  (cytoplasm)
   Genes: WP_002912697.1 or KPNIH16_RS20830 or WP_002888368.1 or KPNIH16_RS27375 or WP_004151131.1 or KPNIH16_RS27355

30. L-ribulokinase (L-ribulose), EC 2.7.1.16
   ATP + L-Ribulose → ADP + H+ + L-Ribulose 5-phosphate  (cytoplasm)
   Genes: WP_002912697.1 or WP_002888368.1 or KPNIH16_RS20830
   MetaNetX MNXR5448

31. Xylulokinase, EC 2.7.1.17
   ATP + D-xylulose → ADP + H+ + D-xylulose 5-phosphate(2-)  (cytoplasm)
   Genes: KPNIH16_RS14385 or KPNIH16_RS22875 or KPNIH16_RS27400 or KPNIH16_RS06230
   KEGG R01639; MetaNetX MNXR105255